GLYCINE, SERINE, ALANINE AND THREONINE METABOLISM in an organism or community that the file does not name
Subsystem of reduced_model_S23 (LewisLabUCSD/iCHO3K), a genome-scale metabolic model of an organism or community that the file does not name. It holds 22 reactions and 28 genes.

1. 2-Aminoacrylate hydrolysis (2AMACHYD), EC 4.3.1.17
   h2o + 2-aminoacrylate → ammonium + pyruvate  (cytosol)
   Genes: Sds or Sdsl

2. L-Serine:pyruvate aminotransferase Glycine, serine and threonine metabolism EC:2.6.1.51 (r0160)
   pyruvate + l-serine → l-alanine + hydroxypyruvate  (cytosol)
   Genes: Agxt

3. Aminoacetone:oxygen oxidoreductase(deaminating)(flavin-containing) (AACTOOR), EC 1.4.3.21, 1.4.3.4, 1.4.3.6
   h2o + o2 + aminoacetone → ammonium + hydrogen peroxide + methylglyoxal  (cytosol)
   Genes: Aoc3 or Aoc2 or Maob or LOC100760815

4. Aldose reductase (ALR), EC 1.2.1.19, 1.2.1.23, 1.2.1.49
   h2o + NADP+ + methylglyoxal → 2 H+ + NADPH + pyruvate  (cytosol)
   Genes: Akr1b1

5. p-cumic alcohol:NAD+ oxidoreductase Glycine, serine and threonine metabolism EC:1.2.1.8 (BETALDHx)
   h2o + NAD+ + betaine aldehyde ⇌ 2 H+ + NADH + glycine betaine  (cytosol)
   Genes: Aldh7a1 or Aldh9a1

6. p-Cumic alcohol:NADP+ oxidoreductase Glycine, serine and threonine metabolism EC:1.2.1.8 (r0553)
   h2o + NADP+ + betaine aldehyde ⇌ 2 H+ + NADPH + glycine betaine  (cytosol)
   Genes: Aldh7a1

7. choline dehydrogenase (FAD acceptor), mitochondrial (CHOLD2m), EC 1.1.99.1
   FAD + choline c5h14no → FADH2 + betaine aldehyde  (mitochondrion)
   Genes: Chdh

8. betaine-aldehyde dehydrogenase, mitochondrial (BETALDHxm), EC 1.2.1.8
   h2o + NAD+ + betaine aldehyde → 2 H+ + NADH + glycine betaine  (mitochondrion)
   Genes: Aldh7a1

9. glycine hydroxymethyltransferase, reversible, mitochondrial (GHMT2rm), EC 2.1.2.1
   5,6,7,8-tetrahydrofolate + l-serine ⇌ glycine + h2o + 5,10-methylenetetrahydrofolate  (mitochondrion)
   Genes: Shmt2 or Shmt1

10. 5-aminolevulinate synthase (ALASm), EC 2.3.1.37
   glycine + H+ + succinyl-coa → CoA + co2 + 5-amino-4-oxopentanoate  (mitochondrion)
   Genes: Alas2 or Alas1

11. glycine-cleavage complex (lipoylprotein), mitochondrial (GCCam), EC 1.4.4.2
   glycine + H+ + lipoylprotein s2x ⇌ co2 + s aminomethyldihydrolipoylprotein ch6ns2x  (mitochondrion)
   Genes: Gldc and (Gcsh or LOC100756550)

12. glycine-cleavage complex (lipoylprotein) irreversible, mitochondrial (GCCbim), EC 2.1.2.10
   5,6,7,8-tetrahydrofolate + s aminomethyldihydrolipoylprotein ch6ns2x → ammonium + 5,10-methylenetetrahydrofolate + dihydrolipolprotein h2s2x  (mitochondrion)
   Genes: Amt and (Gcsh or LOC100756550)

13. glycine-cleavage complex (lipoylprotein), mitochondrial (GCCcm), EC 1.8.1.4
   NAD+ + dihydrolipolprotein h2s2x ⇌ H+ + NADH + lipoylprotein s2x  (mitochondrion)
   Genes: Dld or LOC100774281

14. glycine C-acetyltransferase (GLYATm), EC 2.3.1.29, 2.3.1.37
   glycine + acetyl-coa ⇌ CoA + l-2-amino-3-oxobutanoate  (mitochondrion)
   Genes: Gcat

15. L-2-amino-3-oxobutanoate decarboxylation, mitochondrial (spontaneous) (AOBUTDsm), EC 1.1.1.381
   H+ + l-2-amino-3-oxobutanoate → co2 + aminoacetone  (mitochondrion)

16. Glycolate:Oxygen 2-Oxidoreductase (HMR_7703)
   o2 + glycolate c2h3o3 → hydrogen peroxide + glyoxylate  (cytosol)
   Genes: Hao1 or Hao2

17. phosphoglycerate dehydrogenase (PGCD), EC 1.1.1.95
   NAD+ + 3-phospho-d-glycerate → H+ + NADH + 3-phosphohydroxypyruvate  (cytosol)
   Genes: Phgdh

18. phosphoserine transaminase (PSERT), EC 2.6.1.52
   l-glutamate(1-) + 3-phosphohydroxypyruvate → 2-oxoglutarate + o-phospho-l-serine  (cytosol)
   Genes: Psat1

19. phosphoserine phosphatase (L-serine) (PSP_L), EC 3.1.3.3
   h2o + o-phospho-l-serine → phosphate + l-serine  (cytosol)
   Genes: Psph

20. glycine hydroxymethyltransferase, reversible (GHMT2r), EC 2.1.2.1
   l-serine + 5,6,7,8-tetrahydrofolate ⇌ h2o + glycine + 5,10-methylenetetrahydrofolate  (cytosol)
   Genes: Shmt1

21. serine-pyruvate aminotransferase (SPAm)
   pyruvate + l-serine → l-alanine + hydroxypyruvate  (mitochondrion)
   Genes: Agxt2

22. dihydrolipoamide dehydrogenase (GCC2cm), EC 1.8.1, 1.8.1.4
   NAD+ + dihydrolipoamide c8h17nos2 ⇌ H+ + NADH + lipoamide c8h15nos2  (mitochondrion)
   Genes: Dld and (Gcsh or LOC100756550)

Genes: Sds, Sdsl, Aoc3, Aoc2, Maob, LOC100760815, Alas2, Alas1, Akr1b1, Aldh7a1, Aldh9a1, Chdh, Gldc, Gcsh, LOC100756550, Amt, Dld, LOC100774281, Shmt1, Shmt2, Gcat, Hao1, Hao2, Phgdh, Psat1, Psph, Agxt, Agxt2